iPau21_Payne2021 (morganskim2/GEMCM_2026): Amino sugar and nucleotide sugar metabolism
Organism: Pseudomonas aeruginosa UCBPP-PA14
9 reactions and 8 genes.

1. UDP-N-acetylenolpyruvoylglucosamine reductase, EC 1.1.1.158, 1.3.1.98
   NADP + UDP-MurNAc <=> NADPH + H+ + UDP-N-acetylglucosamine enolpyruvate  (default)
   Genes: murB [PA14_25550]
   Rhea 12248, 12249; KEGG R03192; MetaNetX MNXR55988

2. UDP-N-acetylglucosamine 1-carboxyvinyltransferase, EC 2.5.1.7
   UDP-N-acetylglucosamine + Phosphoenolpyruvate <=> Phosphate + H+ + UDP-N-acetylglucosamine enolpyruvate  (default)
   Genes: murA [PA14_57810]
   Rhea 18681, 18682; KEGG R00660; MetaNetX MNXR55980
   Note: *JAB 02/18/14 - involved in peptidoglycan synthesis, essentiality is likely due to biomass formulation (and function is important even though gene is not indicated essential?)

3. UDP-N-acetyl-mannosamine (2NAc3N) acid acetylase
   Acetyl-ACP + UDP-N-acetyl-D-mannosamine (2NAc3N) acid <=> ACP + UDP-N-acetyl-D-manosamine (2NAc3NAc) acid  (default)
   Genes: PA14_69170
   Note: *JAB 01/19/15 - Hit from PA3157 to PA14_69170 (1e-50), gene is well outside of operon but annotated o-antigen acetylase, no hits to PA3156 so removing; ASB 03/24/14 - tentative subsystem assignment

4. N-acetylglucosamine-6-phosphate deacetylase, EC 3.5.1.25
   H2O + N-Acetyl-D-glucosamine 6-phosphate <=> Acetate + D-Glucosamine phosphate  (default)
   Genes: nagA [PA14_15820]
   Rhea 22936, 22937; KEGG R02059; MetaNetX MNXR81575

5. Phosphoglucosamine mutase, EC 5.4.2.10, 5.4.2.2
   D-Glucosamine1-phosphate <=> D-Glucosamine phosphate  (default)
   Genes: glmM [PA14_62840]
   Rhea 23424, 23425; KEGG R02060; MetaNetX MNXR4183

6. glucosamine-1-phosphate N-acetyltransferase, EC 2.3.1.157, 2.3.1.4
   Acetyl-CoA + D-Glucosamine1-phosphate => CoA + H+ + N-Acetyl-D-glucosamine1-phosphate  (default)
   Genes: glmU [PA14_73220]
   KEGG R05332
   Note: *JAB 02/18/14 - Metacyc confirms that UDP-N-acetyl-D-glucosamine is essential to peptidoglycan and LPS in E. coli, essentiality is likely due to biomass formulation (and function is important even though gene is not indicated essential?), unsure of other pathways to formation of UDP acetylglucosamine

7. UDP-N-acetylglucosamine diphosphorylase, EC 2.7.7.23
   UTP + N-Acetyl-D-glucosamine1-phosphate <=> PPi + UDP-N-acetylglucosamine  (default)
   Genes: glmU [PA14_73220]
   KEGG R00416
   Note: *JAB 02/18/14 - involved in peptidoglycan synthesis, essentiality is likely due to biomass formulation (and function is important even though gene is not indicated essential?)

8. UDP N acetylglucosamine 4 epimerase, EC 5.1.3.7
   UDP-N-acetylglucosamine <=> UDP-N-acetyl-D-galactosamine  (default)
   Genes: wbpM [PA14_23470]
   KEGG R00418

9. UDP-N-acetyl fucosamine synthase
   NAD + H+ + UDP-N-acetyl-D-galactosamine <=> H2O + NADH + UDP-N-acetyl fucosamine  (default)
   Genes: orfM [PA14_23450]
   Note: *JAB 01/19/15 - very tentative replacement of PA3146 with PA14_23450, no good replacement for PA3158 so removing for now; JAB 06/30/14 - changed cofactor to NAD bc of usage in iMO1056/iMO1086; *ASB 03/24/14 - tentative subsystem assignment